Metabolite Repair in an organism or community that the file does not name
Subsystem of m_model (jdtibochab/coralme-models), a genome-scale metabolic model of an organism or community that the file does not name. It holds 4 reactions and 1 gene.

- H2O + Nicotinamide adenine dinucleotide - reduced → (R)-NADHX in the cytosol. NADH hydratase, encoded by B488_RS05930.
- H2O + Nicotinamide adenine dinucleotide - reduced → Adenosine 5'-(3-{5-[(2S)-5-carbamoyl-2-hydroxy-3,4-dihydropyridin-1-yl]-5-deoxy-?-D-ribofuranosyl} dihydrogen diphosphate) in the cytosol. NADH hydratase, encoded by B488_RS05930.
- H2O + Nicotinamide adenine dinucleotide phosphate - reduced → (R)-NADPHX in the cytosol. NADPH hydratase, encoded by B488_RS05930.
- H2O + Nicotinamide adenine dinucleotide phosphate - reduced → (S)-NADPHX in the cytosol. NADPH hydratase, encoded by B488_RS05930.